One carbon pool by folate in Pantoea sp. OXWO6B1
Subsystem of Pantoea_sp_OXWO6B1 (RamanLab/Metabolic-Modelling-of-the-ISS-Microbiome), a genome-scale metabolic model of Pantoea sp. OXWO6B1. It holds 3 reactions.
The model file names no subsystems; reactions are grouped by the subsystem or pathway that their identifiers have in BiGG, VMH, KEGG or MetaCyc, so a group may be only a fragment of its pathway.

1. 5,6,7,8-Tetrahydrofolate:NAD+ oxidoreductase (rxn14120_c0), EC 1.5.1.3
   2 NADH + 2 H+ + Folate => 2 NAD + Tetrahydrofolate  (cytosol)

2. 10-formyltetrahydrofolate:NADP+ oxidoreductase (rxn00688_c0), EC 1.5.1.6
   H+ + CO2 + Tetrahydrofolate + NADPH => 10-Formyltetrahydrofolate + H2O + NADP  (cytosol)

3. 5-methyltetrahydrofolate:NADP+ oxidoreductase (rxn00910_c0), EC 1.5.1.20
   H+ + NADPH + 5-10-Methylenetetrahydrofolate => NADP + 5-Methyltetrahydrofolate  (cytosol)